Heme synthesis in Aeromonas hydrophila 116
Subsystem of AGORA2 Aeromonas hydrophila 116, a genome-scale metabolic model of Aeromonas hydrophila 116, version 2.01. It holds 9 reactions and 8 genes.

reaction | equation | compartment | EC | gene rule | PMID
FCLTc: Ferrochelatase, Cytosol | Fe2+ + Protoporphyrin => 2 proton + Protoheme | cytosol | - | F877_RS0114730 | -
HEMEOS: Heme O synthase | Farnesyl diphosphate + Water + Protoheme => Heme O + Diphosphate | cytosol | 2.5.1.- | F877_RS0113505 | -
G1SAT: glutamate-1-semialdehyde aminotransferase | L-Glutamate 1-semialdehyde <=> 5-Amino-4-oxopentanoate | cytosol | 5.4.3.8 | F877_RS0118360 | -
PPBNGS: Porphobilinogen Synthase | 2 5-Amino-4-oxopentanoate => 2 Water + proton + Porphobilinogen | cytosol | 4.2.1.24 | F877_RS0118435 | -
HMBS: Hydroxymethylbilane Synthase | Water + 4 Porphobilinogen => Hydroxymethylbilane + 4 Ammonium | cytosol | 2.5.1.61, 4.3.1.8 | F877_RS0105645 | -
UPP3S: Uroporphyrinogen-Iii Synthase | Hydroxymethylbilane => Water + Uroporphyrinogen III | cytosol | 4.2.1.75 | F877_RS0105650 | -
UPPDC1: Uroporphyrinogen Decarboxylase (Uroporphyrinogen Iii) | 4 proton + Uroporphyrinogen III => 4 Carbon dioxide + Coproporphyrinogen III | cytosol | 4.1.1.37 | F877_RS0106770 | -
CPPPGO: Coproporphyrinogen Oxidase (O2 Required) | Coproporphyrinogen III + 2 proton + O2 => 2 Carbon dioxide + 2 Water + Protoporphyrinogen IX | cytosol | 1.3.3.3 | F877_RS0117510 | -
UPPDC2b: uroporphyrinogen decarboxylase (uroporphyrinogen I) | UroporphyrinogenI + 4 proton => 4 Carbon dioxide + Coproporphyrinogen I | cytosol | 4.1.1.37 | F877_RS0106770 | -